Purine synthesis in Mycobacterium avium subsp. avium ATCC 25291
Subsystem of AGORA 1.03 Mycobacterium avium subsp. avium ATCC 25291, a genome-scale metabolic model of Mycobacterium avium subsp. avium ATCC 25291. It holds 12 reactions and 12 genes.

1. adenylsuccinate lyase (ADSL1r), EC 4.3.2.2
   N6-(1,2-Dicarboxyethyl)-AMP <=> AMP + Fumarate  (cytosol)
   Genes: 553481.3.peg.612

2. adenylosuccinate lyase (ADSL2r), EC 4.3.2.2
   (S)-2-[5-Amino-1-(5-phospho-D-ribosyl)imidazole-4-carboxamido]succinate <=> 5-Amino-1-(5-Phospho-D-ribosyl)imidazole-4-carboxamide + Fumarate  (cytosol)
   Genes: 553481.3.peg.612

3. Phosphoribosylaminoimidazolecarboxamide Formyltransferase (AICART), EC 2.1.2.3
   10-Formyltetrahydrofolate + 5-Amino-1-(5-Phospho-D-ribosyl)imidazole-4-carboxamide <=> 5-Formamido-1-(5-phospho-D-ribosyl)imidazole-4-carboxamide + 5,6,7,8-Tetrahydrofolate  (cytosol)
   Genes: 553481.3.peg.907

4. IMP Cyclohydrolase (IMPC), EC 2.1.2.3, 3.5.4.10
   H2O + IMP <=> 5-Formamido-1-(5-phospho-D-ribosyl)imidazole-4-carboxamide  (cytosol)
   Genes: 553481.3.peg.907

5. Glutamine Phosphoribosyldiphosphate Amidotransferase (GLUPRT), EC 2.4.2.14
   L-glutamine + H2O + 5-Phospho-alpha-D-ribose 1-diphosphate => L-glutamate(1-) + Diphosphate + 5-Phospho-beta-D-ribosylamine  (cytosol)
   Genes: 553481.3.peg.637

6. phosphoribosylglycinamide synthetase (PRAGS)
   ATP + Glycine + 5-Phospho-beta-D-ribosylamine => ADP + N1-(5-Phospho-D-ribosyl)glycinamide + H+ + phosphate  (cytosol)
   Genes: 553481.3.peg.606

7. phosphoribosylglycinamide formyltransferase, irreversible (GARFTi)
   10-Formyltetrahydrofolate + N1-(5-Phospho-D-ribosyl)glycinamide => N2-Formyl-N1-(5-phospho-D-ribosyl)glycinamide + H+ + 5,6,7,8-Tetrahydrofolate  (cytosol)
   Genes: 553481.3.peg.906

8. Phosphoribosylformylglycinamidine Synthase (PRFGS), EC 6.3.5.3
   ATP + N2-Formyl-N1-(5-phospho-D-ribosyl)glycinamide + L-glutamine + H2O => ADP + 2-(Formamido)-N1-(5-phospho-D-ribosyl)acetamidine + L-glutamate(1-) + H+ + phosphate  (cytosol)
   Genes: 553481.3.peg.624 or 553481.3.peg.625 or 553481.3.peg.634

9. phosphoribosylaminoimidazole synthase (PRAIS), EC 6.3.3.1
   ATP + 2-(Formamido)-N1-(5-phospho-D-ribosyl)acetamidine => ADP + 5-amino-1-(5-phospho-D-ribosyl)imidazole + 2 H+ + phosphate  (cytosol)
   Genes: 553481.3.peg.638

10. Phosphoribosylaminoimidazole carboxylase (AIRC4)
   5-amino-1-(5-phospho-D-ribosyl)imidazole + ATP + Bicarbonate => 5-amino-1-(5-phospho-D-ribosyl)imidazole-4-carboxylate + ADP + H+ + phosphate  (cytosol)
   Genes: 553481.3.peg.3641 or 553481.3.peg.3642

11. phosphoribosylaminoimidazolesuccinocarboxamide synthase (PRASCSi), EC 6.3.2.6
   5-amino-1-(5-phospho-D-ribosyl)imidazole-4-carboxylate + L-aspartate(1-) + ATP => (S)-2-[5-Amino-1-(5-phospho-D-ribosyl)imidazole-4-carboxamido]succinate + ADP + H+ + phosphate  (cytosol)
   Genes: 553481.3.peg.615

12. GAR transformylase-T (GART), EC 2.1.2, 2.1.2.-
   ATP + Formate + N1-(5-Phospho-D-ribosyl)glycinamide => ADP + N2-Formyl-N1-(5-phospho-D-ribosyl)glycinamide + H+ + phosphate  (cytosol)

Genes: 553481.3.peg.612, 553481.3.peg.907, 553481.3.peg.3641, 553481.3.peg.3642, 553481.3.peg.906, 553481.3.peg.637, 553481.3.peg.606, 553481.3.peg.638, 553481.3.peg.615, 553481.3.peg.624, 553481.3.peg.625, 553481.3.peg.634